One subsystem of tullyi_protein (tomstoten/bionetwork_project), a genome-scale metabolic model of an organism or community that the file does not name: 6 reactions and 4 genes.
The model file names no subsystems; reactions are grouped by the subsystem or pathway that their identifiers have in BiGG, VMH, KEGG or MetaCyc, so a group may be only a fragment of its pathway.
The model names genes by KEGG entries, such as mga:MGA_0105. These are probably homologs, not this organism's own genes.

reaction | equation | compartment | EC | gene rule | PMID
ARGININE-DEIMINASE-RXN | L-Arginine + H2O => Citrulline + NH3 | cytosol | 3.5.3.6 | mga:MGA_0105 or mga:MGA_1220 | -
N4-Acetylaminobutanal:NAD+ oxidoreductase | N4-Acetylaminobutanal + H2O + NAD <=> 4-Acetamidobutanoate + NADH + 2 H+ | cytosol | 1.2.1.3 | mgn:HFMG06NCA_5340 | -
4-Aminobutyraldehyde:NAD+ oxidoreductase | 4-Aminobutanal + H2O + NADP <=> GABA + NADPH + 2 H+ | cytosol | 1.2.1.3 | mgn:HFMG06NCA_5340 | -
1-pyrroline dehydrogenase | H2O + NAD + 4-Aminobutanal <=> NADH + 2 H+ + GABA | cytosol | 1.2.1.-, 1.2.1.19, 1.2.1.3 | mgn:HFMG06NCA_5340 | -
4-Guanidinobutanamide amidohydrolase | 4-Guanidinobutanamide + H2O => 4-Guanidinobutanoate + NH3 | cytosol | 3.5.1.4 | lagg:B0E33_10030 | -
rxn05776 | L-Proline => H2O | cytosol | 3.4.11.5 | - | -

Genes: mga:MGA_0105, mga:MGA_1220, mgn:HFMG06NCA_5340, lagg:B0E33_10030

Subsystem: Arginine and proline metabolism